One subsystem of Path2Models BMID000000142168, a genome-scale metabolic model of Helicobacter pylori (strain Lithuania75): 2 reactions and 2 genes.
The model assigns no subsystems; reactions are grouped by the KEGG pathway of their KEGG reaction, so a group may be only a fragment of its pathway. Arrows are two-way because the pipeline did not curate directions.

1. D-Ribulose-5-phosphate 3-epimerase, EC 5.1.3.1
   D-xylulose 5-phosphate(2-) <-> D-ribulose 5-phosphate(2-)  (intracellular)
   Genes: HPLT_07910

2. UTP:alpha-D-glucose-1-phosphate uridylyltransferase, EC 2.7.7.9
   H(+) + diphosphate(3-) + UDP-D-glucose(2-) <-> H(+) + UTP (3-) + alpha-D-glucose 1-phosphate(2-)  (intracellular)
   Genes: HPLT_03225

Subsystem: Pentose and glucuronate interconversions